One subsystem of Lactobacillus johnsonii pf01 (Tjmoutinho/Lactobacillus), a genome-scale metabolic model of Lactobacillus johnsonii pf01: 34 reactions and 24 genes.
The model file names no subsystems; reactions are grouped by the subsystem or pathway that their identifiers have in BiGG, VMH, KEGG or MetaCyc, so a group may be only a fragment of its pathway.

1. ATP phosphohydrolase (protein-secreting), EC 3.6.1.15, 3.6.1.3, 3.6.1.5
   H2O + ATP => ADP + Phosphate + H+  (cytosol)
   Genes: 1037411_._3_._peg_._1288

2. guanosine-3',5'-bis(diphosphate) 3'-diphosphohydrolase, EC 3.1.7.2
   H2O + Guanosine 3',5'-bis(diphosphate) => PPi + GDP  (cytosol)
   Genes: 1037411_._3_._peg_._523

3. 2'-Deoxyguanosine 5'-triphosphate:oxydized-thioredoxin 2'-oxidoreductase, EC 1.17.4.2
   GTP + trdrd => H2O + dGTP + trdox  (cytosol)
   Genes: 1037411_._3_._peg_._1653

4. ATP:deoxyguanosine 5'-phosphotransferase, EC 2.7.1.113
   ATP + Deoxyguanosine <=> ADP + H+ + dGMP  (cytosol)
   Genes: ((1037411_._3_._peg_._1452 or 1037411_._3_._peg_._1453) and (1037411_._3_._peg_._1452 or 1037411_._3_._peg_._1453)) or (1037411_._3_._peg_._1452 or 1037411_._3_._peg_._1453)

5. ATP:(d)GMP phosphotransferase, EC 2.7.4.12, 2.7.4.8
   ATP + H+ + dGMP <=> ADP + dGDP  (cytosol)
   Genes: 1037411_._3_._peg_._409 or 1037411_._3_._peg_._409

6. Adenosine ribohydrolase, EC 3.2.2.1, 3.2.2.7, 3.2.2.8
   H2O + Adenosine <=> D-Ribose + Adenine  (cytosol)
   Genes: 1037411_._3_._peg_._775

7. Xanthosine ribohydrolase, EC 3.2.2.1, 3.2.2.8
   H2O + Xanthosine <=> D-Ribose + XAN  (cytosol)
   Genes: 1037411_._3_._peg_._775

8. Inosine ribohydrolase, EC 3.2.2.1, 3.2.2.2, 3.2.2.8
   H2O + Inosine <=> D-Ribose + HYXN  (cytosol)
   Genes: 1037411_._3_._peg_._775

9. Guanosine ribohydrolase, EC 3.2.2.1, 3.2.2.8
   H2O + Guanosine <=> D-Ribose + Guanine  (cytosol)
   Genes: 1037411_._3_._peg_._775

10. GMP:diphosphate 5-phospho-alpha-D-ribosyltransferase, EC 2.4.2.22, 2.4.2.7, 2.4.2.8
   PRPP + Guanine => PPi + H+ + GMP  (cytosol)
   Genes: 1037411_._3_._peg_._193 or 1037411_._3_._peg_._289

11. inosine-5'-phosphate:NADP+ oxidoreductase (aminating), EC 1.6.6.8, 1.7.1.7
   NADPH + 2 H+ + GMP => NADP + NH3 + IMP  (cytosol)
   Genes: 1037411_._3_._peg_._87

12. IMP:L-aspartate ligase (GDP-forming), EC 6.3.4.4
   GTP + L-Aspartate + IMP => Phosphate + GDP + 2 H+ + Adenylosuccinate  (cytosol)
   Genes: 1037411_._3_._peg_._88

13. N6-(1,2-dicarboxyethyl)AMP AMP-lyase (fumarate-forming), EC 4.3.2.2
   Adenylosuccinate <=> AMP + Fumarate  (cytosol)
   Genes: 1037411_._3_._peg_._89 or 1037411_._3_._peg_._89

14. 1-(5'-Phosphoribosyl)-5-amino-4-(N-succinocarboxamide)-imidazole AMP-lyase, EC 4.3.2.2
   SAICAR <=> H+ + Fumarate + AICAR  (cytosol)
   Genes: 1037411_._3_._peg_._89 or 1037411_._3_._peg_._89

15. IMP:NAD+ oxidoreductase, EC 1.1.1.205
   H2O + NAD + IMP <=> NADH + H+ + XMP  (cytosol)
   Genes: 1037411_._3_._peg_._1554

16. ATP:GMP phosphotransferase, EC 2.7.4.8
   ATP + H+ + GMP <=> ADP + GDP  (cytosol)
   Genes: 1037411_._3_._peg_._409 or 1037411_._3_._peg_._409

17. Guanine aminohydrolase, EC 3.5.4.3
   H2O + H+ + Guanine => NH3 + XAN  (cytosol)
   Genes: 1037411_._3_._peg_._1091

18. XMP:pyrophosphate phosphoribosyltransferase, EC 2.4.2.22, 2.4.2.8
   PRPP + XAN => PPi + H+ + XMP  (cytosol)
   Genes: (1037411_._3_._peg_._193 or 1037411_._3_._peg_._289) or 1037411_._3_._peg_._1753

19. IMP:diphosphate phospho-D-ribosyltransferase, EC 2.4.2.8
   PRPP + HYXN => PPi + H+ + IMP  (cytosol)
   Genes: 1037411_._3_._peg_._193 or 1037411_._3_._peg_._289

20. AMP:diphosphate phospho-D-ribosyltransferase, EC 2.4.2.7, 2.4.2.8
   PRPP + Adenine => PPi + AMP + H+  (cytosol)
   Genes: 1037411_._3_._peg_._495

21. ADPribose ribophosphohydrolase, EC 3.6.1.-, 3.6.1.13, 3.6.1.21
   H2O + ADPribose => AMP + 2 H+ + ribose-5-phosphate  (cytosol)
   Genes: 1037411_._3_._peg_._869

22. ATP:deoxyadenosine 5'-phosphotransferase, EC 2.7.1.76
   ATP + Deoxyadenosine <=> ADP + H+ + dAMP  (cytosol)
   Genes: (1037411_._3_._peg_._1452 or 1037411_._3_._peg_._1453) and (1037411_._3_._peg_._1452 or 1037411_._3_._peg_._1453)

23. 2'-Deoxyadenosine 5'-diphosphate:oxidized-thioredoxin 2'-oxidoreductase, EC 1.17.4.1
   ADP + trdrd => H2O + dADP + trdox  (cytosol)
   Genes: 1037411_._3_._peg_._1312

24. ATP:GTP 3'-diphosphotransferase, EC 2.7.6.5
   ATP + GTP <=> AMP + 2 H+ + Guanosine 5'-triphosphate,3'-diphosphate  (cytosol)
   Genes: 1037411_._3_._peg_._523 or (1037411_._3_._peg_._1038 or 1037411_._3_._peg_._363)

25. 2',3'-Cyclic AMP 3'-nucleotidohydrolase, EC 3.1.4.16
   H2O + 2',3'-Cyclic AMP => H+ + 3'-AMP  (cytosol)
   Genes: 1037411_._3_._peg_._767

26. 2',3'-Cyclic GMP 3'-nucleotidohydrolase, EC 3.1.4.16
   H2O + 2',3'-Cyclic GMP => H+ + Gp  (cytosol)
   Genes: 1037411_._3_._peg_._767

27. ATP:adenosine 5'-phosphotransferase, EC 2.7.1.20, 2.7.1.74
   ATP + Adenosine <=> ADP + AMP + H+  (cytosol)
   Genes: 1037411_._3_._peg_._1102 or 1037411_._3_._peg_._1103

28. 2'-Deoxyguanosine 5'-diphosphate:oxidized-thioredoxin 2'-oxidoreductase, EC 1.17.4.1
   GDP + trdrd => H2O + dGDP + trdox  (cytosol)
   Genes: 1037411_._3_._peg_._1312

29. 5-Hydroxyisourate amidohydrolase, EC 3.5.2.17
   H2O + 5-Hydroxyisourate => H+ + 5-Hydroxy-2-oxo-4-ureido-2,5-dihydro-1H-imidazole-5-carboxylate  (cytosol)
   Genes: 1037411_._3_._peg_._579

30. rxn04457
   5-Hydroxy-2-oxo-4-ureido-2,5-dihydro-1H-imidazole-5-carboxylate => CO2 + (R)-Allantoin  (cytosol)

31. Deoxyadenosine aminohydrolase, EC 3.5.4.4
   H2O + H+ + Deoxyadenosine => NH3 + Deoxyinosine  (cytosol)
   Genes: 1037411_._3_._peg_._1091

32. Adenosine aminohydrolase, EC 3.5.4.4
   H2O + H+ + Adenosine => NH3 + Inosine  (cytosol)
   Genes: 1037411_._3_._peg_._1091

33. 2'-Deoxyadenosine 5'-triphosphate:oxydized-thioredoxin 2'-oxidoreductase, EC 1.17.4.2
   ATP + trdrd => H2O + dATP + trdox  (cytosol)
   Genes: 1037411_._3_._peg_._1653

34. dGTP triphosphohydrolase, EC 3.1.5.1
   Deoxyguanosine + Triphosphate => H2O + dGTP  (cytosol)

Genes: 1037411_._3_._peg_._193, 1037411_._3_._peg_._289, 1037411_._3_._peg_._1288, 1037411_._3_._peg_._89, 1037411_._3_._peg_._523, 1037411_._3_._peg_._87, 1037411_._3_._peg_._1653, 1037411_._3_._peg_._1452, 1037411_._3_._peg_._1453, 1037411_._3_._peg_._775, 1037411_._3_._peg_._495, 1037411_._3_._peg_._88, 1037411_._3_._peg_._409, 1037411_._3_._peg_._1753, 1037411_._3_._peg_._869, 1037411_._3_._peg_._1312, 1037411_._3_._peg_._1038, 1037411_._3_._peg_._363, 1037411_._3_._peg_._767, 1037411_._3_._peg_._1554, 1037411_._3_._peg_._1102, 1037411_._3_._peg_._1103, 1037411_._3_._peg_._579, 1037411_._3_._peg_._1091

Subsystem: Purine metabolism